Propanoate metabolism in Salmonella enterica subsp enterica serovar Enteritidis str 648898 4 5
Subsystem of AGORA2 Salmonella enterica subsp enterica serovar Enteritidis str 648898 4 5, a genome-scale metabolic model of Salmonella enterica subsp enterica serovar Enteritidis str 648898 4 5, version 2.01. It holds 16 reactions and 37 genes.

1. S Propane 1 2 diol dehydratase, EC 4.2.1.28
   (S)-propane-1,2-diol -> Water + Propanal  (cytosol)
   Genes: (WP_001717696.1 or SEEE9845_RS31530) or (SEEE9845_RS31520 or WP_001090597.1) or (WP_000405052.1 or SEEE9845_RS31525)

2. 2-Hydroxybutyrate:NAD+ Oxidoreductase, EC 1.1.1.27
   2-Hydroxybutyrate + Nicotinamide adenine dinucleotide <-> 2-Oxobutanoate + proton + Nicotinamide adenine dinucleotide - reduced  (cytosol)
   Genes: SEEE9845_RS33120

3. 2-Oxobutanoate formate lyase, EC 2.3.1.54
   2-Oxobutanoate + Coenzyme A -> Formate + Propanoyl-CoA  (cytosol)
   Genes: (SEEE9845_RS40595 or SEEE9845_RS27580 or SEEE9845_RS33075 or SEEE9845_RS30045) or SEEE9845_RS30045

4. 2-Methylcitrate Synthase, EC 2.3.3.5
   Water + Oxaloacetate + Propanoyl-CoA -> 2-methylcitrate(3-) + Coenzyme A + proton  (cytosol)
   Genes: (WP_000132748.1 or SEEE9845_RS41510) or SEEE9845_RS43285

5. 2-methylcitrate dehydratase, EC 4.2.1.79
   2-methylcitrate(3-) -> (Z)-but-2-ene-1,2,3-tricarboxylate + Water  (cytosol)
   Genes: SEEE9845_RS41505 or WP_001272703.1

6. 2-methylisocitrate dehydratase, EC 4.2.1.99
   (Z)-but-2-ene-1,2,3-tricarboxylate + Water -> (2S,3R)-3-hydroxybutane-1,2,3-tricarboxylate  (cytosol)

7. methylisocitrate lyase, EC 4.1.3.30
   (2S,3R)-3-hydroxybutane-1,2,3-tricarboxylate <-> Pyruvate + Succinate  (cytosol)
   Genes: WP_000052230.1 or SEEE9845_RS41515

8. Malonyl CoA pyruvate carboxytransferase
   Malonyl-CoA + Pyruvate <-> Acetyl-CoA + Oxaloacetate  (cytosol)
   Genes: SEEE9845_RS38630

9. S 2 Methyl 3 oxopropanoyl CoA pyruvate carboxyltransferase
   (S)-methylmalonyl-CoA(5-) + Pyruvate <-> Oxaloacetate + Propanoyl-CoA  (cytosol)
   Genes: SEEE9845_RS38630

10. Phosphate acetyltransferase, EC 2.3.1.8
   hydrogenphosphate + Propanoyl-CoA -> Coenzyme A + Propanoyl phosphate  (cytosol)
   Genes: SEEE9845_RS38380 or WP_000086692.1 or WP_000582935.1

11. Propionate kinase, EC 2.7.2.1
   ADP + Propanoyl phosphate <-> ATP + Propionate  (cytosol)
   Genes: (SEEE9845_RS30050 or SEEE9845_RS38385 or WP_000095689.1) or (SEEE9845_RS30050 or WP_000120647.1) or SEEE9845_RS31445 or (WP_000120647.1 or SEEE9845_RS30050)

12. Acetate Coenzyme A Ligase (ADP-Forming), EC 6.2.1.13
   ATP + Coenzyme A + Propionate -> ADP + hydrogenphosphate + Propanoyl-CoA  (cytosol)
   Genes: (SEEE9845_RS41500 or WP_000010206.1) and (WP_000083871.1 or SEEE9845_RS43630)

13. Acetyl Coenzyme A Synthase (Propionate), EC 6.2.1.17
   ATP + Coenzyme A + Propionate -> AMP + Propanoyl-CoA + Diphosphate  (cytosol)
   Genes: SEEE9845_RS41500 or WP_000010206.1

14. 3-Hydroxypropionate Dehydrogenase, EC 1.1.1.59
   3-hydroxypropionate + Nicotinamide adenine dinucleotide <-> proton + 3-oxopropanoate + Nicotinamide adenine dinucleotide - reduced  (cytosol)
   Genes: SEEE9845_RS26150

15. 3-Oxopropanoate:NADP+ oxidoreductase (decarboxylating, CoA-acetylating)
   Coenzyme A + 3-oxopropanoate + Nicotinamide adenine dinucleotide phosphate <-> proton + Malonyl-CoA + Nicotinamide adenine dinucleotide phosphate - reduced  (cytosol)
   Genes: WP_001289141.1 or WP_000799940.1 or SEEE9845_RS45330

16. Acetoacetyl Coenzyme A:Acetate Coa-Transferase, EC 6.2.1.16
   Acetoacetate + ATP + Coenzyme A -> Acetoacetyl-CoA + AMP + Diphosphate  (cytosol)
   Genes: (WP_000758418.1 or SEEE9845_RS24920) and unknown gene

Genes: WP_001717696.1, SEEE9845_RS31530, SEEE9845_RS31520, WP_001090597.1, WP_000405052.1, SEEE9845_RS31525, SEEE9845_RS33120, SEEE9845_RS26150, WP_000758418.1, SEEE9845_RS24920, SEEE9845_RS41500, WP_000010206.1, WP_000083871.1, SEEE9845_RS43630, SEEE9845_RS38630, SEEE9845_RS41505, WP_001272703.1, WP_000052230.1, SEEE9845_RS41515, WP_000132748.1, SEEE9845_RS41510, SEEE9845_RS43285, WP_001289141.1, WP_000799940.1, SEEE9845_RS45330, SEEE9845_RS40595, SEEE9845_RS27580, SEEE9845_RS33075, SEEE9845_RS30045, SEEE9845_RS30050, SEEE9845_RS38385, WP_000095689.1, WP_000120647.1, SEEE9845_RS31445, SEEE9845_RS38380, WP_000086692.1, WP_000582935.1